A KEGG organism pathway
Organism: Halanaeroarchaeum sulfurireducens M27-SA2 (Prokaryotes > Archaea > Methanobacteriota > Halanaeroarchaeum)
Derived from the reference map by orthology, which does not show that the pathway is active here.

Reactions:
- trans,trans-Farnesyl diphosphate => Presqualene diphosphate. 2 trans,trans-Farnesyl diphosphate <=> Diphosphate + Presqualene diphosphate (R00702, EC 2.5.1.21). Catalysed by farnesyl-diphosphate farnesyltransferase: fdfT (HLASA_1547).
- Presqualene diphosphate => Squalene. Presqualene diphosphate + NADPH + H+ <=> Diphosphate + Squalene + NADP+ (R02872, EC 2.5.1.21). Catalysed by farnesyl-diphosphate farnesyltransferase: fdfT.

The pathway described above: Steroid biosynthesis - Halanaeroarchaeum sulfurireducens M27-SA2
KEGG pathway hsf00100
Class: Metabolism > Lipid metabolism
